Pathway: Metabolic pathways - Ectopseudomonas mendocina NK-01 (part 4 of 9)
KEGG pathway pmk01100
Organism: Ectopseudomonas mendocina NK-01 (Prokaryotes > Bacteria > other Gammaproteobacteria > Ectopseudomonas)
The steps and any description are KEGG's general ones. This genome's genes are matched to them by orthology.

Molybdenum cofactor biosynthesis, GTP => molybdenum cofactor (module M00880, complete in this genome)
Step 1: GTP <=> (8S)-3',8-Cyclo-7,8-dihydroguanosine 5'-triphosphate. GTP + S-Adenosyl-L-methionine + Reduced acceptor <=> (8S)-3',8-Cyclo-7,8-dihydroguanosine 5'-triphosphate + 5'-Deoxyadenosine + L-Methionine + Acceptor (R09394, EC 4.1.99.22). Catalysed by GTP 3',8-cyclase: MDS_1693, MDS_1912.
Step 2: (8S)-3',8-Cyclo-7,8-dihydroguanosine 5'-triphosphate <=> Precursor Z. (8S)-3',8-Cyclo-7,8-dihydroguanosine 5'-triphosphate + H2O <=> Precursor Z + Diphosphate (R11372, EC 4.6.1.17). Catalysed by cyclic pyranopterin monophosphate synthase: MDS_1085.
Step 3: Precursor Z <=> Molybdopterin. Precursor Z + 2 Thiocarboxy-[sulfur-carrier protein] <=> Molybdopterin + 2 Sulfur-carrier protein (R09395, EC 2.8.1.12). Catalysed by molybdopterin synthase catalytic subunit: MDS_1087.
Step 4: Molybdopterin <=> Adenylated molybdopterin. ATP + Molybdopterin <=> Diphosphate + Adenylated molybdopterin (R09726, EC 2.7.7.75). Catalysed by molybdopterin adenylyltransferase: MDS_3117.
Step 5: Adenylated molybdopterin <=> Molybdoenzyme molybdenum cofactor. Adenylated molybdopterin + Molybdate <=> Molybdoenzyme molybdenum cofactor + AMP + H2O (R09735, EC 2.10.1.1). Catalysed by molybdopterin molybdotransferase: MDS_3116.

Adenine ribonucleotide biosynthesis, IMP => ADP,ATP (module M00049, complete in this genome)
Step 1: IMP <=> N6-(1,2-Dicarboxyethyl)-AMP. GTP + IMP + L-Aspartate <=> GDP + Orthophosphate + N6-(1,2-Dicarboxyethyl)-AMP (R01135, EC 6.3.4.4). Catalysed by adenylosuccinate synthase: MDS_0716.
Step 2: N6-(1,2-Dicarboxyethyl)-AMP <=> AMP. N6-(1,2-Dicarboxyethyl)-AMP <=> Fumarate + AMP (R01083, EC 4.3.2.2). Catalysed by adenylosuccinate lyase: MDS_2367.
Step 3: AMP <=> ADP. ATP + AMP <=> 2 ADP (R00127, EC 2.7.4.3). Catalysed by adenylate kinase: MDS_3686.
Step 4: ADP <=> ATP. ATP + NDP <=> ADP + Nucleoside triphosphate (R00331, EC 2.7.4.6). Catalysed by nucleoside-diphosphate kinase: MDS_3769.

CMP-KDO biosynthesis, ribulose-5P => CMP-KDO (module M00063, complete in this genome)
Step 1: D-Ribulose 5-phosphate <=> D-Arabinose 5-phosphate. D-Arabinose 5-phosphate <=> D-Ribulose 5-phosphate (R01530, EC 5.3.1.13). Catalysed by arabinose-5-phosphate isomerase: MDS_0963.
Step 2: D-Arabinose 5-phosphate <=> 3-Deoxy-D-manno-octulosonate 8-phosphate. 3-Deoxy-D-manno-octulosonate 8-phosphate + Orthophosphate <=> Phosphoenolpyruvate + D-Arabinose 5-phosphate + H2O (R03254, EC 2.5.1.55). Catalysed by 2-dehydro-3-deoxyphosphooctonate aldolase (KDO 8-P synthase): MDS_3311.
Step 3: 3-Deoxy-D-manno-octulosonate 8-phosphate <=> 3-Deoxy-D-manno-octulosonate. 3-Deoxy-D-manno-octulosonate 8-phosphate + H2O <=> 3-Deoxy-D-manno-octulosonate + Orthophosphate (R03350, EC 3.1.3.45). Catalysed by 3-deoxy-D-manno-octulosonate 8-phosphate phosphatase (KDO 8-P phosphatase): MDS_0962.
Step 4: 3-Deoxy-D-manno-octulosonate <=> CMP-3-deoxy-D-manno-octulosonate. CTP + 3-Deoxy-D-manno-octulosonate <=> Diphosphate + CMP-3-deoxy-D-manno-octulosonate (R03351, EC 2.7.7.38). Catalysed by 3-deoxy-manno-octulosonate cytidylyltransferase (CMP-KDO synthetase): MDS_1670.

Histidine degradation, histidine => N-formiminoglutamate => glutamate (module M00045, complete in this genome)
Step 1: L-Histidine <=> Urocanate. L-Histidine <=> Urocanate + Ammonia (R01168, EC 4.3.1.3). Catalysed by histidine ammonia-lyase: MDS_0621, MDS_4392.
Step 2: Urocanate <=> 4-Imidazolone-5-propanoate. 4-Imidazolone-5-propanoate <=> Urocanate + H2O (R02914, EC 4.2.1.49). Catalysed by urocanate hydratase: MDS_4393.
Step 3: 4-Imidazolone-5-propanoate <=> N-Formimino-L-glutamate. 4-Imidazolone-5-propanoate + H2O <=> N-Formimino-L-glutamate (R02288, EC 3.5.2.7). Catalysed by imidazolonepropionase: MDS_4396.
Step 4: N-Formimino-L-glutamate <=> N-Formyl-L-glutamate. Reaction R02286. No gene is listed for this step.
Step 5: N-Formyl-L-glutamate <=> L-Glutamate. Reaction R00525. No gene is listed for this step.
- Alternative to steps 4-5: N-Formimino-L-glutamate <=> L-Glutamate. N-Formimino-L-glutamate + H2O <=> L-Glutamate + Formamide (R02285, EC 3.5.3.8). Catalysed by formiminoglutamase: MDS_4395.

Entner-Doudoroff pathway, glucose-6P => glyceraldehyde-3P + pyruvate (module M00008, complete in this genome)
Step 1: beta-D-Glucose 6-phosphate <=> D-Glucono-1,5-lactone 6-phosphate. beta-D-Glucose 6-phosphate + NADP+ <=> D-Glucono-1,5-lactone 6-phosphate + NADPH + H+ (R02736, EC 1.1.1.363, 1.1.1.49). Catalysed by glucose-6-phosphate 1-dehydrogenase: MDS_3422, MDS_4830.
Step 2: D-Glucono-1,5-lactone 6-phosphate <=> 6-Phospho-D-gluconate. D-Glucono-1,5-lactone 6-phosphate + H2O <=> 6-Phospho-D-gluconate (R02035, EC 3.1.1.31). Catalysed by 6-phosphogluconolactonase: MDS_3421.
Step 3: 6-Phospho-D-gluconate <=> 2-Dehydro-3-deoxy-6-phospho-D-gluconate. 6-Phospho-D-gluconate <=> 2-Dehydro-3-deoxy-6-phospho-D-gluconate + H2O (R02036, EC 4.2.1.12). Catalysed by phosphogluconate dehydratase: MDS_1342.
Step 4: 2-Dehydro-3-deoxy-6-phospho-D-gluconate <=> D-Glyceraldehyde 3-phosphate + Pyruvate (R05605, EC 4.1.2.14). Catalysed by 2-dehydro-3-deoxyphosphogluconate aldolase / (4S)-4-hydroxy-2-oxoglutarate aldolase: MDS_3420.

Assimilatory sulfate reduction, sulfate => H2S (module M00176, complete in this genome)
Step 1: Sulfate <=> Adenylyl sulfate. ATP + Sulfate <=> Diphosphate + Adenylyl sulfate (R00529, EC 2.7.7.4). Catalysed by bifunctional enzyme CysN/CysC: MDS_0978; sulfate adenylyltransferase subunit 2: MDS_0977.
Step 2: Adenylyl sulfate <=> 3'-Phosphoadenylyl sulfate. ATP + Adenylyl sulfate <=> ADP + 3'-Phosphoadenylyl sulfate (R00509, EC 2.7.1.25). Catalysed by adenylylsulfate kinase: MDS_4778; bifunctional enzyme CysN/CysC: MDS_0978.
Step 3: 3'-Phosphoadenylyl sulfate <=> Sulfite. Thioredoxin + 3'-Phosphoadenylyl sulfate <=> Thioredoxin disulfide + Sulfite + Adenosine 3',5'-bisphosphate (R02021, EC 1.8.4.8). Catalysed by phosphoadenosine phosphosulfate reductase: MDS_2654.
Step 4: Sulfite <=> Hydrogen sulfide. Hydrogen sulfide + 3 NADP+ + 3 H2O <=> Sulfite + 3 NADPH + 3 H+ (R00858, EC 1.8.1.2). Catalysed by sulfite reductase (NADPH) flavoprotein alpha-component: MDS_0908; sulfite reductase (NADPH) hemoprotein beta-component: MDS_2575, MDS_3366.

Glycine cleavage system (module M00621, complete in this genome)
Step 1: Glycine + Lipoylprotein <=> [Protein]-S8-aminomethyldihydrolipoyllysine + CO2 (R03425, EC 1.4.4.2). Catalysed by glycine cleavage system P protein (glycine dehydrogenase): MDS_1374.
Step 2: [Protein]-S8-aminomethyldihydrolipoyllysine + Tetrahydrofolate <=> Dihydrolipoylprotein + 5,10-Methylenetetrahydrofolate + Ammonia (R04125, EC 2.1.2.10). Catalysed by glycine cleavage system T protein (aminomethyltransferase): MDS_0390, MDS_1372.
Step 3: Dihydrolipoylprotein <=> Lipoylprotein. Dihydrolipoylprotein + NAD+ <=> Lipoylprotein + NADH + H+ (R03815, EC 1.8.1.4). Catalysed by dihydrolipoyl dehydrogenase: MDS_1155, MDS_2262.
Step 4: From the substrate of step 2: Glycine + Tetrahydrofolate <=> Ammonia + 5,10-Methylenetetrahydrofolate. Glycine + Tetrahydrofolate + NAD+ <=> 5,10-Methylenetetrahydrofolate + Ammonia + CO2 + NADH + H+ (R01221, EC 1.4.1.27). Catalysed by glycine cleavage system P protein (glycine dehydrogenase): MDS_1374; dihydrolipoyl dehydrogenase: MDS_1155, MDS_2262; glycine cleavage system T protein (aminomethyltransferase): MDS_0390, MDS_1372; glycine cleavage system H protein: MDS_0391, MDS_1375.

Catechol ortho-cleavage, catechol => 3-oxoadipate (module M00568, complete in this genome)
Step 1: Catechol <=> cis,cis-Muconate. Catechol + Oxygen <=> cis,cis-Muconate (R00817, EC 1.13.11.1). Catalysed by catechol 1,2-dioxygenase: MDS_4186.
Step 2: cis,cis-Muconate <=> (S)-5-Oxo-2,5-dihydrofuran-2-acetate (R06989, EC 5.5.1.1). Catalysed by muconate cycloisomerase: MDS_4188.
Step 3: (S)-5-Oxo-2,5-dihydrofuran-2-acetate <=> 2-Oxo-2,3-dihydrofuran-5-acetate (R06990, EC 5.3.3.4). Catalysed by muconolactone D-isomerase: MDS_4187.
Step 4: 2-Oxo-2,3-dihydrofuran-5-acetate <=> 3-Oxoadipate. 2-Oxo-2,3-dihydrofuran-5-acetate + H2O <=> 3-Oxoadipate (R02991, EC 3.1.1.24). Catalysed by 3-oxoadipate enol-lactonase: MDS_1329, MDS_4157.

Leucine biosynthesis, 2-oxoisovalerate => 2-oxoisocaproate (module M00432, complete in this genome)
Step 1: 3-Methyl-2-oxobutanoic acid + Acetyl-CoA <=> alpha-Isopropylmalate. alpha-Isopropylmalate + CoA <=> Acetyl-CoA + 3-Methyl-2-oxobutanoic acid + H2O (R01213, EC 2.3.3.13). Catalysed by 2-isopropylmalate synthase: MDS_3457, MDS_3757.
Step 2: alpha-Isopropylmalate => (2R,3S)-3-Isopropylmalate. alpha-Isopropylmalate <=> 2-Isopropylmaleate + H2O (R03968, EC 4.2.1.33). Catalysed by 3-isopropylmalate/(R)-2-methylmalate dehydratase large subunit: MDS_1995, MDS_2818; 3-isopropylmalate/(R)-2-methylmalate dehydratase small subunit: MDS_1996, MDS_2819. Then: (2R,3S)-3-Isopropylmalate <=> 2-Isopropylmaleate + H2O (R04001, EC 4.2.1.33). Catalysed by 3-isopropylmalate/(R)-2-methylmalate dehydratase large subunit: MDS_1995, MDS_2818; 3-isopropylmalate/(R)-2-methylmalate dehydratase small subunit: MDS_1996, MDS_2819.
Step 3: (2R,3S)-3-Isopropylmalate <=> 4-Methyl-2-oxopentanoate. (2R,3S)-3-Isopropylmalate + NAD+ <=> (2S)-2-Isopropyl-3-oxosuccinate + NADH + H+ (R04426, EC 1.1.1.85). Catalysed by 3-isopropylmalate dehydrogenase: MDS_1997. Then: 4-Methyl-2-oxopentanoate + CO2 <=> (2S)-2-Isopropyl-3-oxosuccinate (R01652). Non-enzymatic.

Fatty acid biosynthesis, initiation (module M00082, complete in this genome)
Step 1: Acetyl-CoA <=> Malonyl-CoA. ATP + Acetyl-CoA + HCO3- <=> ADP + Orthophosphate + Malonyl-CoA (R00742, EC 6.4.1.2). Catalysed by acetyl-CoA carboxylase, biotin carboxylase subunit: MDS_0800; acetyl-CoA carboxylase carboxyl transferase subunit alpha: MDS_3314; acetyl-CoA carboxylase carboxyl transferase subunit beta: MDS_2003; acetyl-CoA carboxylase biotin carboxyl carrier protein: MDS_0801.
Step 2: Malonyl-CoA <=> Malonyl-[acyl-carrier protein]. Malonyl-CoA + Acyl-carrier protein <=> CoA + Malonyl-[acyl-carrier protein] (R01626, EC 2.3.1.39). Catalysed by [acyl-carrier-protein] S-malonyltransferase: MDS_1681.
Step 3: From the substrate of step 1: Acetyl-CoA <=> Acetyl-[acyl-carrier protein]. Reaction R01624. No gene is listed for this step.
Step 4: Acetyl-[acyl-carrier protein] + Malonyl-[acyl-carrier protein] <=> Acetoacetyl-[acp]. Reaction R04355 (MDS_0601, MDS_0613, MDS_2296, MDS_0610, MDS_1684), as in step 1 of module M00083.
- Alternative to steps 3-4: Acetyl-CoA + Malonyl-[acyl-carrier protein] <=> Acetoacetyl-[acp]. Acetyl-CoA + Malonyl-[acyl-carrier protein] <=> Acetoacetyl-[acp] + CoA + CO2 (R10707, EC 2.3.1.180). Catalysed by 3-oxoacyl-[acyl-carrier-protein] synthase III: MDS_0597; acetoacetyl-[acyl-carrier protein] synthase: MDS_0454.

dTDP-L-Rha biosynthesis, Glc-1P => dTDP-L-Rha (module M00793, complete in this genome)
Step 1: D-Glucose 1-phosphate <=> dTDP-glucose. dTTP + D-Glucose 1-phosphate <=> Diphosphate + dTDP-glucose (R02328, EC 2.7.7.24). Catalysed by glucose-1-phosphate thymidylyltransferase: MDS_4601.
Step 2: dTDP-glucose <=> dTDP-4-oxo-6-deoxy-D-glucose. dTDP-glucose <=> dTDP-4-oxo-6-deoxy-D-glucose + H2O (R06513, EC 4.2.1.46). Catalysed by dTDP-glucose 4,6-dehydratase: MDS_4600.
Step 3: dTDP-4-oxo-6-deoxy-D-glucose <=> dTDP-4-dehydro-beta-L-rhamnose (R06514, EC 5.1.3.13). Catalysed by dTDP-4-dehydrorhamnose 3,5-epimerase: MDS_4602.
Step 4: dTDP-4-dehydro-beta-L-rhamnose <=> dTDP-L-rhamnose. dTDP-L-rhamnose + NADP+ <=> dTDP-4-dehydro-beta-L-rhamnose + NADPH + H+ (R02777, EC 1.1.1.133). Catalysed by dTDP-4-dehydrorhamnose reductase: MDS_4259, MDS_4604.

Lipoic acid biosynthesis, plants and bacteria, octanoyl-ACP => dihydrolipoyl-E2/H (module M00881, complete in this genome)
Step 1: Octanoyl-[acp] <=> [Lipoyl-carrier protein E2]-N6-octanoyl-L-lysine. Octanoyl-[acp] + Lipoyl-carrier protein E2 <=> [Lipoyl-carrier protein E2]-N6-octanoyl-L-lysine + Acyl-carrier protein (R12427, EC 2.3.1.181). Catalysed by lipoyl(octanoyl) transferase: MDS_4097.
Step 2: [Lipoyl-carrier protein E2]-N6-octanoyl-L-lysine <=> Enzyme N6-(dihydrolipoyl)lysine. [Lipoyl-carrier protein E2]-N6-octanoyl-L-lysine + [Fe-S] cluster scaffold protein carrying a [4Fe-4S]2+ cluster + 2 S-Adenosyl-L-methionine + 2 Reduced [2Fe-2S] ferredoxin + 8 H+ <=> Enzyme N6-(dihydrolipoyl)lysine + [Fe-S] cluster scaffold protein + 2 Hydrogen sulfide + 4 Fe2+ + 2 L-Methionine + 2 5'-Deoxyadenosine + 2 Oxidized [2Fe-2S] ferredoxin (R12423, EC 2.8.1.8). Catalysed by lipoyl synthase: MDS_4096.
Step 3: From the substrate of step 1: Octanoyl-[acp] <=> [Glycine cleavage system H]-N6-octanoyl-L-lysine. Octanoyl-[acp] + Glycine cleavage system H <=> [Glycine cleavage system H]-N6-octanoyl-L-lysine + Acyl-carrier protein (R12428, EC 2.3.1.181). Catalysed by lipoyl(octanoyl) transferase: MDS_4097.
Step 4: [Glycine cleavage system H]-N6-octanoyl-L-lysine <=> Dihydrolipoylprotein. [Glycine cleavage system H]-N6-octanoyl-L-lysine + [Fe-S] cluster scaffold protein carrying a [4Fe-4S]2+ cluster + 2 S-Adenosyl-L-methionine + 2 Reduced [2Fe-2S] ferredoxin + 8 H+ <=> Dihydrolipoylprotein + [Fe-S] cluster scaffold protein + 2 Hydrogen sulfide + 4 Fe2+ + 2 L-Methionine + 2 5'-Deoxyadenosine + 2 Oxidized [2Fe-2S] ferredoxin (R12424, EC 2.8.1.8). Catalysed by lipoyl synthase: MDS_4096.

Guanine ribonucleotide degradation, GMP => Urate (module M00959, complete in this genome)
Step 1: GMP <=> Guanosine. GMP + H2O <=> Guanosine + Orthophosphate (R01227, EC 3.1.3.5, 3.1.3.-). Catalysed by 5'-nucleotidase: MDS_2657; 5'/3'-nucleotidase: MDS_3301; 5'-nucleotidase / UDP-sugar diphosphatase: MDS_1089; GMP/IMP 5'-nucleotidase: MDS_0451.
Step 2: Guanosine <=> Guanine. Guanosine + Orthophosphate <=> Guanine + alpha-D-Ribose 1-phosphate (R02147, EC 2.4.2.1). Catalysed by purine-nucleoside/S-methyl-5'-thioadenosine phosphorylase / adenosine deaminase: MDS_1058; purine/pyrimidine-nucleoside phosphorylase: MDS_2250.
Step 3: Guanine <=> Xanthine. Guanine + H2O <=> Xanthine + Ammonia (R01676, EC 3.5.4.3). Catalysed by guanine deaminase: MDS_1924.
Step 4: Xanthine <=> Urate. Reaction R02103 (MDS_1927, MDS_1926), as in step 7 of module M00958.

Ectoine degradation, ectoine => aspartate (module M00919, complete in this genome)
Step 1: Ectoine <=> N(alpha)-Acetyl-L-2,4-diaminobutyrate. Ectoine + H2O <=> N(alpha)-Acetyl-L-2,4-diaminobutyrate (R09800, EC 3.5.4.44). Catalysed by ectoine hydrolase: MDS_0056.
Step 2: N(alpha)-Acetyl-L-2,4-diaminobutyrate <=> L-2,4-Diaminobutanoate. N(alpha)-Acetyl-L-2,4-diaminobutyrate + H2O <=> L-2,4-Diaminobutanoate + Acetate (R09801, EC 3.5.1.125). Catalysed by N2-acetyl-L-2,4-diaminobutanoate deacetylase: MDS_0057.
Step 3: L-2,4-Diaminobutanoate <=> L-Aspartate 4-semialdehyde. L-Glutamate + L-Aspartate 4-semialdehyde <=> 2-Oxoglutarate + L-2,4-Diaminobutanoate (R06977, EC 2.6.1.76). Catalysed by diaminobutyrate-2-oxoglutarate transaminase: MDS_1793; L-2,4-diaminobutyrate transaminase: MDS_0068.
Step 4: L-Aspartate 4-semialdehyde <=> L-Aspartate. L-Aspartate 4-semialdehyde + NAD+ + H2O <=> L-Aspartate + NADH + H+ (R09805, EC 1.2.1.-). Catalysed by aspartate-semialdehyde dehydrogenase: MDS_0067.

UDP-MurNAc biosynthesis, anhMurNAc => UDP-MurNAc (module M00996, complete in this genome)
Step 1: 1,6-Anhydro-N-acetyl-beta-muramate <=> N-Acetylmuramic acid 6-phosphate. ATP + 1,6-Anhydro-N-acetyl-beta-muramate + H2O <=> ADP + N-Acetylmuramic acid 6-phosphate (R12755, EC 2.7.1.170). Catalysed by anhydro-N-acetylmuramic acid kinase: MDS_4313.
Step 2: N-Acetylmuramic acid 6-phosphate <=> N-Acetylmuramate. N-Acetylmuramic acid 6-phosphate + H2O <=> N-Acetylmuramate + Orthophosphate (R11785, EC 3.1.3.105). Catalysed by N-acetyl-D-muramate 6-phosphate phosphatase: MDS_1950.
Step 3: N-Acetylmuramate <=> N-Acetylmuramic acid alpha-1-phosphate. N-Acetylmuramate + ATP <=> N-Acetylmuramic acid alpha-1-phosphate + ADP (R11024, EC 2.7.1.221). Catalysed by N-acetylmuramate 1-kinase: MDS_4347.
Step 4: N-Acetylmuramic acid alpha-1-phosphate <=> UDP-N-acetylmuramate. N-Acetylmuramic acid alpha-1-phosphate + UTP <=> UDP-N-acetylmuramate + Diphosphate (R11025, EC 2.7.7.99). Catalysed by N-acetyl-alpha-D-muramate 1-phosphate uridylyltransferase: MDS_4346.

Serine biosynthesis, glycerate-3P => serine (module M00020, complete in this genome)
Step 1: 3-Phospho-D-glycerate <=> 3-Phosphonooxypyruvate. 3-Phospho-D-glycerate + NAD+ <=> 3-Phosphonooxypyruvate + NADH + H+ (R01513, EC 1.1.1.95). Catalysed by D-3-phosphoglycerate dehydrogenase / 2-oxoglutarate reductase: MDS_1207, MDS_2824, MDS_4564.
Step 2: 3-Phosphonooxypyruvate <=> O-Phospho-L-serine. O-Phospho-L-serine + 2-Oxoglutarate <=> 3-Phosphonooxypyruvate + L-Glutamate (R04173, EC 2.6.1.52). Catalysed by phosphoserine aminotransferase: MDS_1955.
Step 3: O-Phospho-L-serine <=> L-Serine. O-Phospho-L-serine + H2O <=> L-Serine + Orthophosphate (R00582, EC 3.1.3.3). Catalysed by phosphoserine phosphatase: MDS_0692; phosphoserine / homoserine phosphotransferase: MDS_2653.

Phenylalanine biosynthesis, chorismate => phenylpyruvate => phenylalanine (module M00024, complete in this genome)
Step 1: Chorismate <=> Prephenate (R01715, EC 5.4.99.5). Catalysed by chorismate mutase / prephenate dehydratase: MDS_1956.
Step 2: Prephenate <=> Phenylpyruvate. Prephenate <=> Phenylpyruvate + H2O + CO2 (R01373, EC 4.2.1.51). Catalysed by chorismate mutase / prephenate dehydratase: MDS_1956.
Step 3: Phenylpyruvate <=> L-Phenylalanine. L-Phenylalanine + 2-Oxoglutarate <=> Phenylpyruvate + L-Glutamate (R00694, EC 2.6.1.1, 2.6.1.57, 2.6.1.9). Catalysed by aspartate aminotransferase: MDS_3413; histidinol-phosphate aminotransferase: MDS_0974, MDS_1957; aromatic-amino-acid transaminase: MDS_1980.

Tyrosine biosynthesis, chorismate => arogenate => tyrosine (module M00040, complete in this genome)
Step 1: Chorismate <=> Prephenate. Reaction R01715 (MDS_1956), as in step 1 of module M00024.
Step 2: Prephenate <=> L-Arogenate. Oxaloacetate + L-Arogenate <=> L-Aspartate + Prephenate (R01731, EC 2.6.1.57). Catalysed by aromatic-amino-acid transaminase: MDS_1980.
Step 3: L-Arogenate <=> L-Tyrosine. L-Arogenate + NAD+ <=> L-Tyrosine + CO2 + NADH + H+ (R00732, EC 1.3.1.43). Catalysed by cyclohexadieny/prephenate dehydrogenase / 3-phosphoshikimate 1-carboxyvinyltransferase: MDS_1958.

Proline biosynthesis, glutamate => proline (module M00015, complete in this genome)
Step 1: L-Glutamate <=> L-Glutamyl 5-phosphate. ATP + L-Glutamate <=> ADP + L-Glutamyl 5-phosphate (R00239, EC 2.7.2.11). Catalysed by glutamate 5-kinase: MDS_3981.
Step 2: L-Glutamyl 5-phosphate <=> L-Glutamate 5-semialdehyde. L-Glutamate 5-semialdehyde + Orthophosphate + NADP+ <=> L-Glutamyl 5-phosphate + NADPH + H+ (R03313, EC 1.2.1.41). Catalysed by glutamate-5-semialdehyde dehydrogenase: MDS_4107.
Step 3: L-Glutamate 5-semialdehyde <=> (S)-1-Pyrroline-5-carboxylate. L-Glutamate 5-semialdehyde <=> (S)-1-Pyrroline-5-carboxylate + H2O (R03314). Non-enzymatic.
Step 4: (S)-1-Pyrroline-5-carboxylate <=> L-Proline. L-Proline + NADP+ <=> (S)-1-Pyrroline-5-carboxylate + NADPH + H+ (R01251, EC 1.5.1.2). Catalysed by pyrroline-5-carboxylate reductase: MDS_4477.

UDP-Glc biosynthesis, Glc => UDP-Glc (module M00549, complete in this genome)
Step 1: alpha-D-Glucose <=> alpha-D-Glucose 6-phosphate. ATP + alpha-D-Glucose <=> ADP + alpha-D-Glucose 6-phosphate (R01786, EC 2.7.1.2). Catalysed by glucokinase: MDS_3377.
Step 2: alpha-D-Glucose 6-phosphate <=> D-Glucose 1-phosphate. D-Glucose 1-phosphate <=> alpha-D-Glucose 6-phosphate (R00959, EC 5.4.2.2). Catalysed by phosphomannomutase / phosphoglucomutase: MDS_4709.
Step 3: D-Glucose 1-phosphate <=> UDP-glucose. UTP + D-Glucose 1-phosphate <=> Diphosphate + UDP-glucose (R00289, EC 2.7.7.9). Catalysed by UTP--glucose-1-phosphate uridylyltransferase: MDS_2418, MDS_2425.

Betaine biosynthesis, choline => betaine (module M00555, complete in this genome)
Step 1: Choline <=> Betaine aldehyde. Choline + Acceptor <=> Betaine aldehyde + Reduced acceptor (R01025, EC 1.1.99.1). Catalysed by choline dehydrogenase: MDS_0516.
Step 2: Betaine aldehyde <=> Betaine. Betaine aldehyde + NAD+ + H2O <=> Betaine + NADH + 2 H+ (R02565, EC 1.2.1.8). Catalysed by betaine-aldehyde dehydrogenase: MDS_0518. Alternatively: Betaine aldehyde + NADP+ + H2O <=> Betaine + NADPH + 2 H+ (R02566, EC 1.2.1.8). Catalysed by betaine-aldehyde dehydrogenase: MDS_0518.

Assimilatory nitrate reduction, nitrate => ammonia (module M00531, complete in this genome)
Step 1: Nitrate <=> Nitrite. Reaction R00798 (MDS_2626, MDS_3258, MDS_3259), as in step 1 of module M00529.
Step 2: Nitrite <=> Ammonia. Ammonia + 3 NAD+ + 2 H2O <=> Nitrite + 3 NADH + 3 H+ (R00787, EC 1.7.1.4). Catalysed by nitrite reductase [NAD(P)H] small subunit: MDS_2625; nitrite reductase [NAD(P)H] large subunit: MDS_2624. Alternatively: Ammonia + 3 NADP+ + 2 H2O <=> Nitrite + 3 NADPH + 3 H+ (R00789, EC 1.7.1.4). Catalysed by nitrite reductase [NAD(P)H] small subunit: MDS_2625; nitrite reductase [NAD(P)H] large subunit: MDS_2624.

Phosphatidylethanolamine (PE) biosynthesis, PA => PS => PE (module M00093, complete in this genome)
Step 1: Phosphatidate <=> CDP-diacylglycerol. CTP + Phosphatidate <=> Diphosphate + CDP-diacylglycerol (R01799, EC 2.7.7.41). Catalysed by phosphatidate cytidylyltransferase: MDS_0033, MDS_3325.
Step 2: CDP-diacylglycerol <=> Phosphatidylserine. CDP-diacylglycerol + L-Serine <=> CMP + Phosphatidylserine (R01800, EC 2.7.8.8). Catalysed by CDP-diacylglycerol---serine O-phosphatidyltransferase: MDS_3866.
Step 3: Phosphatidylserine <=> Phosphatidylethanolamine. Phosphatidylserine <=> Phosphatidylethanolamine + CO2 (R02055, EC 4.1.1.65). Catalysed by phosphatidylserine decarboxylase: MDS_0695.

Arginine biosynthesis, ornithine => arginine (module M00844, complete in this genome)
Step 1: Carbamoyl phosphate + L-Ornithine <=> L-Citrulline. Carbamoyl phosphate + L-Ornithine <=> Orthophosphate + L-Citrulline (R01398, EC 2.1.3.3). Catalysed by ornithine carbamoyltransferase: MDS_1159, MDS_3667.
Step 2: L-Citrulline + L-Aspartate <=> N-(L-Arginino)succinate. ATP + L-Citrulline + L-Aspartate <=> AMP + Diphosphate + N-(L-Arginino)succinate (R01954, EC 6.3.4.5). Catalysed by argininosuccinate synthase: MDS_1449.
Step 3: N-(L-Arginino)succinate <=> L-Arginine + Fumarate. N-(L-Arginino)succinate <=> Fumarate + L-Arginine (R01086, EC 4.3.2.1). Catalysed by argininosuccinate lyase: MDS_0336, MDS_1195.

GDP-Man biosynthesis, Fru-6P => GDP-Man (module M01000, complete in this genome)
Step 1: D-Fructose 6-phosphate <=> D-Mannose 6-phosphate. D-Mannose 6-phosphate <=> D-Fructose 6-phosphate (R00772, EC 5.3.1.8). Catalysed by mannose-1-phosphate guanylyltransferase / mannose-6-phosphate isomerase: MDS_1071, MDS_4598.
Step 2: D-Mannose 6-phosphate <=> D-Mannose 1-phosphate (R01818, EC 5.4.2.8). Catalysed by phosphomannomutase / phosphoglucomutase: MDS_4709.
Step 3: D-Mannose 1-phosphate <=> GDP-mannose. GTP + D-Mannose 1-phosphate <=> Diphosphate + GDP-mannose (R00885, EC 2.7.7.13). Catalysed by mannose-1-phosphate guanylyltransferase / mannose-6-phosphate isomerase: MDS_1071, MDS_4598.

Cysteine biosynthesis, serine => cysteine (module M00021, complete in this genome)
Step 1: L-Serine <=> O-Acetyl-L-serine. L-Serine + Acetyl-CoA <=> O-Acetyl-L-serine + CoA (R00586, EC 2.3.1.30). Catalysed by serine O-acetyltransferase: MDS_3778.
Step 2: O-Acetyl-L-serine + Hydrogen sulfide <=> L-Cysteine. O-Acetyl-L-serine + Hydrogen sulfide <=> L-Cysteine + Acetate (R00897, EC 2.5.1.47). Catalysed by cysteine synthase: MDS_3064.

Glutathione biosynthesis, glutamate => glutathione (module M00118, complete in this genome)
Step 1: L-Glutamate <=> gamma-L-Glutamyl-L-cysteine. ATP + L-Glutamate + L-Cysteine <=> ADP + Orthophosphate + gamma-L-Glutamyl-L-cysteine (R00894, EC 6.3.2.2). Catalysed by glutamate---cysteine ligase: MDS_0415; glutamate---cysteine ligase / carboxylate-amine ligase: MDS_2431.
Step 2: gamma-L-Glutamyl-L-cysteine <=> Glutathione. ATP + gamma-L-Glutamyl-L-cysteine + Glycine <=> ADP + Orthophosphate + Glutathione (R00497, EC 6.3.2.3). Catalysed by glutathione synthase: MDS_0461.

Phosphate acetyltransferase-acetate kinase pathway, acetyl-CoA => acetate (module M00579, complete in this genome)
Step 1: Acetyl-CoA <=> Acetyl phosphate. Acetyl-CoA + Orthophosphate <=> CoA + Acetyl phosphate (R00230, EC 2.3.1.8). Catalysed by phosphate acetyltransferase: MDS_3947.
Step 2: Acetyl phosphate <=> Acetate. ATP + Acetate <=> ADP + Acetyl phosphate (R00315, EC 2.7.2.1). Catalysed by acetate kinase: MDS_3946.

Proline degradation, proline => glutamate (module M00970, complete in this genome)
Step 1: L-Proline <=> (S)-1-Pyrroline-5-carboxylate. L-Proline + Quinone <=> (S)-1-Pyrroline-5-carboxylate + Hydroquinone (R01253, EC 1.5.5.2). Catalysed by RHH-type transcriptional regulator, proline utilization regulon repressor / proline dehydrogenase / delta 1-pyrroline-5-carboxylate dehydrogenase: MDS_1162.
Step 2: (S)-1-Pyrroline-5-carboxylate <=> L-Glutamate 5-semialdehyde. L-Glutamate 5-semialdehyde <=> (S)-1-Pyrroline-5-carboxylate + H2O (R03314). Non-enzymatic.
Step 3: L-Glutamate 5-semialdehyde <=> L-Glutamate. L-Glutamate 5-semialdehyde + NADP+ + H2O <=> L-Glutamate + NADPH + H+ (R13148, EC 1.2.1.88). Catalysed by RHH-type transcriptional regulator, proline utilization regulon repressor / proline dehydrogenase / delta 1-pyrroline-5-carboxylate dehydrogenase: MDS_1162.

UDP-ManNAcA biosynthesis, UDP-GlcNAc => UDP-ManNAcA (module M01014, complete in this genome)
Step 1: UDP-N-acetyl-alpha-D-glucosamine <=> UDP-N-acetyl-D-mannosamine (R00420, EC 5.1.3.14). Catalysed by UDP-N-acetylglucosamine 2-epimerase (non-hydrolysing): MDS_1963.
Step 2: UDP-N-acetyl-D-mannosamine <=> UDP-N-acetyl-D-mannosaminouronate. UDP-N-acetyl-D-mannosamine + 2 NAD+ + H2O <=> UDP-N-acetyl-D-mannosaminouronate + 2 NADH + 2 H+ (R03317, EC 1.1.1.336). Catalysed by UDP-N-acetyl-D-mannosaminuronic acid dehydrogenase: MDS_1964.

Tetrahydrofolate biosynthesis, GTP => THF (module M00126, partly present)
Step 1: GTP <=> Formamidopyrimidine nucleoside triphosphate. Reaction R00428 (MDS_1934, MDS_3591, MDS_4870), as in step 1 of module M00988.
Step 2: Formamidopyrimidine nucleoside triphosphate <=> 2,5-Diaminopyrimidine nucleoside triphosphate. Reaction R05046 (MDS_1934, MDS_3591, MDS_4870), as in step 2 of module M00988.
Step 3: 2,5-Diaminopyrimidine nucleoside triphosphate <=> 2,5-Diamino-6-(5'-triphosphoryl-3',4'-trihydroxy-2'-oxopentyl)-amino-4-oxopyrimidine. Reaction R05048 (MDS_1934, MDS_3591, MDS_4870), as in step 3 of module M00988.
Step 4: 2,5-Diamino-6-(5'-triphosphoryl-3',4'-trihydroxy-2'-oxopentyl)-amino-4-oxopyrimidine <=> 7,8-Dihydroneopterin 3'-triphosphate. Reaction R04639 (MDS_1934, MDS_3591, MDS_4870), as in step 4 of module M00988.
Step 5: 7,8-Dihydroneopterin 3'-triphosphate <=> Dihydroneopterin phosphate. Reaction R04638. No gene is listed for this step.
Step 6: Dihydroneopterin phosphate <=> 7,8-Dihydroneopterin. Reaction R04621. No gene is listed for this step.
Step 7: 7,8-Dihydroneopterin <=> 6-(Hydroxymethyl)-7,8-dihydropterin. 7,8-Dihydroneopterin <=> Glycolaldehyde + 6-(Hydroxymethyl)-7,8-dihydropterin (R03504, EC 4.1.2.25). Catalysed by 7,8-dihydroneopterin aldolase/epimerase/oxygenase: MDS_4361.
Step 8: 6-(Hydroxymethyl)-7,8-dihydropterin <=> 6-Hydroxymethyl-7,8-dihydropterin diphosphate. ATP + 6-(Hydroxymethyl)-7,8-dihydropterin <=> AMP + 6-Hydroxymethyl-7,8-dihydropterin diphosphate (R03503, EC 2.7.6.3). Catalysed by 2-amino-4-hydroxy-6-hydroxymethyldihydropteridine diphosphokinase: MDS_3895, MDS_4360.
Step 9: From the product of step 7: 6-(Hydroxymethyl)-7,8-dihydropterin <=> Dihydropteroate. 6-(Hydroxymethyl)-7,8-dihydropterin + 4-Aminobenzoate <=> Dihydropteroate + H2O (R03066, EC 2.5.1.15). Catalysed by dihydropteroate synthase: MDS_3919.
Step 10: From the product of step 8: 6-Hydroxymethyl-7,8-dihydropterin diphosphate <=> Dihydropteroate. 6-Hydroxymethyl-7,8-dihydropterin diphosphate + 4-Aminobenzoate <=> Diphosphate + Dihydropteroate (R03067, EC 2.5.1.15). Catalysed by dihydropteroate synthase: MDS_3919.
Step 11: Dihydropteroate <=> Dihydrofolate. ATP + Dihydropteroate + L-Glutamate <=> ADP + Orthophosphate + Dihydrofolate (R02237, EC 6.3.2.12, 6.3.2.17). Catalysed by dihydrofolate synthase / folylpolyglutamate synthase: MDS_2004.
Step 12: Dihydrofolate <=> Tetrahydrofolate. Tetrahydrofolate + NAD+ <=> Dihydrofolate + NADH + H+ (R00936, EC 1.5.1.3). Catalysed by dihydrofolate reductase: MDS_4541; dihydromonapterin reductase / dihydrofolate reductase: MDS_3590. Alternatively: Tetrahydrofolate + NADP+ <=> Dihydrofolate + NADPH + H+ (R00939, EC 1.5.1.3). Catalysed by dihydrofolate reductase: MDS_4541; dihydromonapterin reductase / dihydrofolate reductase: MDS_3590.

Cobalamin biosynthesis, anaerobic, uroporphyrinogen III => sirohydrochlorin => cobyrinate a,c-diamide (module M00924, partly present)
Step 1: Uroporphyrinogen III <=> Precorrin 2. Reaction R03194 (MDS_2387, MDS_2627, MDS_0342), as in step 1 of module M00925.
Step 2: Precorrin 2 <=> Sirohydrochlorin. Reaction R03947 (MDS_2387), as in step 7 of module M00846.
Step 3: Sirohydrochlorin <=> Cobalt-sirohydrochlorin. Reaction R05807. No gene is listed for this step.
Step 4: Cobalt-sirohydrochlorin <=> Cobalt-factor III. Cobalt-sirohydrochlorin + S-Adenosyl-L-methionine <=> Cobalt-factor III + S-Adenosyl-L-homocysteine (R05808, EC 2.1.1.151). Catalysed by precorrin-2/cobalt-factor-2 C20-methyltransferase: MDS_4905.
Step 5: Cobalt-factor III <=> Cobalt-precorrin 4. S-Adenosyl-L-methionine + Cobalt-factor III + Reduced acceptor <=> S-Adenosyl-L-homocysteine + Cobalt-precorrin 4 + Acceptor (R11580, EC 2.1.1.272). Catalysed by cobalt-precorrin 5A hydrolase / cobalt-factor III methyltransferase / precorrin-3B C17-methyltransferase: MDS_4906.
Step 6: Cobalt-precorrin 4 <=> Cobalt-precorrin 5A. Cobalt-precorrin 4 + S-Adenosyl-L-methionine <=> Cobalt-precorrin 5A + S-Adenosyl-L-homocysteine (R05810, EC 2.1.1.271). Catalysed by precorrin-4/cobalt-precorrin-4 C11-methyltransferase: MDS_4932.
Step 7: Cobalt-precorrin 5A <=> Cobalt-precorrin 5B. Cobalt-precorrin 5A + H2O <=> Cobalt-precorrin 5B + Acetaldehyde (R07772, EC 3.7.1.12). Catalysed by cobalt-precorrin 5A hydrolase: MDS_4931; cobalt-precorrin 5A hydrolase / cobalt-factor III methyltransferase / precorrin-3B C17-methyltransferase: MDS_4906.
Step 8: Cobalt-precorrin 5B <=> Cobalt-precorrin 6. Reaction R07773. No gene is listed for this step.
Step 9: Cobalt-precorrin 6 <=> Cobalt-dihydro-precorrin 6. Cobalt-precorrin 6 + NADH + H+ <=> Cobalt-dihydro-precorrin 6 + NAD+ (R05812, EC 1.3.1.106). Catalysed by precorrin-6A/cobalt-precorrin-6A reductase: MDS_4901.
Step 10: Cobalt-dihydro-precorrin 6 <=> Cobalt-precorrin 7. Cobalt-dihydro-precorrin 6 + S-Adenosyl-L-methionine <=> Cobalt-precorrin 7 + S-Adenosyl-L-homocysteine + CO2 (R07774, EC 2.1.1.196). Catalysed by precorrin-6B C5,15-methyltransferase / cobalt-precorrin-6B C5,C15-methyltransferase: MDS_4902.
Step 11: Cobalt-precorrin 7 <=> Cobalt-precorrin 8. Cobalt-precorrin 7 + S-Adenosyl-L-methionine <=> Cobalt-precorrin 8 + S-Adenosyl-L-homocysteine (R07775, EC 2.1.1.289). Catalysed by precorrin-6B C5,15-methyltransferase / cobalt-precorrin-6B C5,C15-methyltransferase: MDS_4902.
Step 12: Cobalt-precorrin 8 <=> Cobyrinate (R05814, EC 5.4.99.60). Catalysed by precorrin-8X/cobalt-precorrin-8 methylmutase: MDS_4904.
